XR_RA (itsamit/BovineGut): Ubiquinone and other terpenoid-quinone biosynthesis
Organism: an organism or community that the file does not name
26 reactions and 16 genes.
The model file names no subsystems; reactions are grouped by the subsystem or pathway that their identifiers have in BiGG, VMH, KEGG or MetaCyc, so a group may be only a fragment of its pathway.

reaction | equation | compartment | EC | gene rule | PMID
rxn03397_c0ra | 2-Octaprenyl-6-methoxy-1,4-benzoquinone + S-Adenosyl-L-methionine -> 2-Octaprenyl-3-methyl-6-methoxy-1,4-benzoquinone + S-Adenosyl-homocysteine + H+ | c0ra | 2.1.1.201 | fig|6666666.1104744.peg.239 | -
rxn04139_c0ra: 2 Octaprenyl 3 methyl 6 methoxy 1 4 benzoquinone NADPH2 oxygen oxidoreductase | O2 + H+ + 2-Octaprenyl-3-methyl-6-methoxy-1,4-benzoquinone + NADPH -> 2-Octaprenyl-3-methyl-5-hydroxy-6-methoxy-1,4-benzoquinone + H2O + NADP | c0ra | 1.14.13.- | unknown gene | -
rxn11946_c0ra: 3-demethylubiquinone-9 3-o-methyltransferase | S-Adenosyl-L-methionine + 2-Octaprenyl-3-methyl-5-hydroxy-6-methoxy-1,4-benzoquinone -> S-Adenosyl-homocysteine + H+ + Ubiquinone-8 | c0ra | 2.1.1.64 | unknown gene | -
rxn00527_c0ra: L-Tyrosine:2-oxoglutarate aminotransferase | 2-Oxoglutarate + L-Tyrosine <-> p-hydroxyphenylpyruvate + L-Glutamate | c0ra | 2.6.1.1, 2.6.1.5, 2.6.1.57 | fig|6666666.1104744.peg.994 or fig|6666666.1104744.peg.1895 or ((fig|6666666.1104744.peg.240) and unknown gene) | -
rxn04674_c0ra: rxn04674 | Demethylphylloquinone + S-Adenosyl-L-methionine -> Vitamin K1 + S-Adenosyl-homocysteine + H+ | c0ra | 2.1.1.163 | fig|6666666.1104744.peg.239 | -
rxn02831_c0ra: O-Succinylbenzoate:CoA ligase (AMP-forming) | Succinylbenzoate + ATP + CoA <-> Succinylbenzoyl-CoA + PPi + AMP + H+ | c0ra | 6.2.1.26 | fig|6666666.1104744.peg.959 | -
rxn01258_c0ra: Chorismate hydroxymutase | Chorismate <-> Isochorismate | c0ra | 5.4.4.2, 5.4.99.6 | fig|6666666.1104744.peg.4019 | -
rxn02832_c0ra: 1R 6R 6 hydroxy 2 succinylcyclohexa 2 4 diene 1 carboxylate hydrolyase 2 succinylbenzoate forming | H2O + Succinylbenzoate -> SHCHC | c0ra | 4.2.1.113 | unknown gene | -
rxn00966_c0ra: chorismate pyruvate-lyase (4-hydroxybenzoate-forming) | Chorismate -> 4-Hydroxybenzoate + Pyruvate | c0ra | 4.1.3.40 | unknown gene | -
rxn03893_c0ra: all trans octaprenyl diphosphate 4 hydroxybenzoate 3 octaprenyltransferase | 4-Hydroxybenzoate + Farnesylfarnesylgeraniol -> 3-Octaprenyl-4-hydroxybenzoate + PPi + H+ | c0ra | 2.5.1.-, 2.5.1.39 | unknown gene | -
rxn03393_c0ra: 3 octaprenyl 4 hydroxybenzoate carboxy lyase | 3-Octaprenyl-4-hydroxybenzoate + H+ -> 2-Octaprenylphenol + CO2 | c0ra | 4.1.1.- | unknown gene | -
rxn03395_c0ra: S adenosyl L methionine 3 all trans octaprenylbenzene 1 2 diol 2 O methyltransferase | 2-Octaprenyl-6-hydroxyphenol + S-Adenosyl-L-methionine -> H+ + S-Adenosyl-homocysteine + 2-Octaprenyl-6-methoxyphenol | c0ra | 2.1.1.222 | unknown gene | -
rxn00527_c0pr: L-Tyrosine:2-oxoglutarate aminotransferase | 2-Oxoglutarate + L-Tyrosine <-> L-Glutamate + p-hydroxyphenylpyruvate | c0pr | 2.6.1.1, 2.6.1.5, 2.6.1.57 | fig|6666666.670881.peg.2014 or fig|6666666.670881.peg.1239 or fig|6666666.670881.peg.1078 or fig|6666666.670881.peg.1239 or (fig|6666666.670881.peg.3043 and fig|6666666.670881.peg.392) | -
rxn02831_c0pr: O-Succinylbenzoate:CoA ligase (AMP-forming) | Succinylbenzoate + ATP + CoA <-> PPi + AMP + H+ + Succinylbenzoyl-CoA | c0pr | 6.2.1.26 | fig|6666666.670881.peg.1772 | -
rxn05024_c0pr: 4 2 carboxyphenyl 4 oxobutanoyl CoA dehydratase cyclizing | H+ + Succinylbenzoyl-CoA -> 1,4-Dihydroxy-2-naphthoyl-CoA + H2O | c0pr | 4.1.3.36 | fig|6666666.670881.peg.1774 | -
rxn01258_c0pr: Chorismate hydroxymutase | Chorismate <-> Isochorismate | c0pr | 5.4.4.2, 5.4.99.6 | fig|6666666.670881.peg.1776 or fig|6666666.670881.peg.1776 or fig|6666666.670881.peg.1776 | -
rxn11702_c0pr: 2 succinyl 5 enolpyruvyl 6 hydroxy 3 cyclohexene 1 carboxylate synthase | Isochorismate + 2-Oxoglutarate + H+ -> 2-Succinyl-5-enolpyruvyl-6-hydroxy-3-cyclohexene-1-carboxylate + CO2 | c0pr | 2.2.1.9 | fig|6666666.670881.peg.1775 | -
rxn11703_c0pr: 2-succinyl-6-hydroxy-2,4-cyclohexadiene-1-carboxylate synthase | 2-Succinyl-5-enolpyruvyl-6-hydroxy-3-cyclohexene-1-carboxylate -> SHCHC + Pyruvate | c0pr | 4.2.99.20 | unknown gene | -
rxn02832_c0pr: 1R 6R 6 hydroxy 2 succinylcyclohexa 2 4 diene 1 carboxylate hydrolyase 2 succinylbenzoate forming | H2O + Succinylbenzoate <-> SHCHC | c0pr | 4.2.1.113 | fig|6666666.670881.peg.1773 | -
rxn03397_c0pr | 2-Octaprenyl-6-methoxy-1,4-benzoquinone + S-Adenosyl-L-methionine -> 2-Octaprenyl-3-methyl-6-methoxy-1,4-benzoquinone + S-Adenosyl-homocysteine + H+ | c0pr | 2.1.1.201 | unknown gene | -
rxn04139_c0pr: 2 Octaprenyl 3 methyl 6 methoxy 1 4 benzoquinone NADPH2 oxygen oxidoreductase | H+ + 2-Octaprenyl-3-methyl-6-methoxy-1,4-benzoquinone + NADPH + O2 -> NADP + H2O + 2-Octaprenyl-3-methyl-5-hydroxy-6-methoxy-1,4-benzoquinone | c0pr | 1.14.13.- | unknown gene | -
rxn11946_c0pr: 3-demethylubiquinone-9 3-o-methyltransferase | 2-Octaprenyl-3-methyl-5-hydroxy-6-methoxy-1,4-benzoquinone + S-Adenosyl-L-methionine -> S-Adenosyl-homocysteine + H+ + Ubiquinone-8 | c0pr | 2.1.1.64 | unknown gene | -
rxn03395_c0pr: S adenosyl L methionine 3 all trans octaprenylbenzene 1 2 diol 2 O methyltransferase | 2-Octaprenyl-6-hydroxyphenol + S-Adenosyl-L-methionine -> 2-Octaprenyl-6-methoxyphenol + S-Adenosyl-homocysteine + H+ | c0pr | 2.1.1.222 | unknown gene | -
rxn00966_c0pr: chorismate pyruvate-lyase (4-hydroxybenzoate-forming) | Chorismate -> 4-Hydroxybenzoate + Pyruvate | c0pr | 4.1.3.40 | unknown gene | -
rxn03893_c0pr: all trans octaprenyl diphosphate 4 hydroxybenzoate 3 octaprenyltransferase | 4-Hydroxybenzoate + Farnesylfarnesylgeraniol -> H+ + 3-Octaprenyl-4-hydroxybenzoate + PPi | c0pr | 2.5.1.-, 2.5.1.39 | unknown gene | -
rxn03393_c0pr: 3 octaprenyl 4 hydroxybenzoate carboxy lyase | 3-Octaprenyl-4-hydroxybenzoate + H+ -> 2-Octaprenylphenol + CO2 | c0pr | 4.1.1.- | unknown gene | -

Genes: fig|6666666.1104744.peg.239, fig|6666666.1104744.peg.994, fig|6666666.1104744.peg.1895, fig|6666666.1104744.peg.240, fig|6666666.1104744.peg.959, fig|6666666.1104744.peg.4019, fig|6666666.670881.peg.2014, fig|6666666.670881.peg.1239, fig|6666666.670881.peg.1078, fig|6666666.670881.peg.3043, fig|6666666.670881.peg.392, fig|6666666.670881.peg.1775, fig|6666666.670881.peg.1774, fig|6666666.670881.peg.1772, fig|6666666.670881.peg.1776, fig|6666666.670881.peg.1773